# Glycolysis / Gluconeogenesis - Campylobacter jejuni subsp. jejuni 00-2425
KEGG pathway cjei00010
Organism: Campylobacter jejuni subsp. jejuni 00-2425 (Prokaryotes > Bacteria > Campylobacterota > Campylobacter)
Genes are placed on KEGG's reference pathway by orthology. The organism may not use every step.
Class: Metabolism > Carbohydrate metabolism

Glycolysis is the process of converting glucose into pyruvate and generating small amounts of ATP (energy) and NADH (reducing power). It is a central pathway that produces important precursor metabolites: six-carbon compounds of glucose-6P and fructose-6P and three-carbon compounds of glycerone-P, glyceraldehyde-3P, glycerate-3P, phosphoenolpyruvate, and pyruvate. Acetyl-CoA, another important precursor metabolite, is produced by oxidative decarboxylation of pyruvate. When the enzyme genes of this pathway are examined in completely sequenced genomes, the reaction steps of three-carbon compounds from glycerone-P to pyruvate form a conserved core module, which is found in almost all organisms and which sometimes contains operon structures in bacterial genomes. Gluconeogenesis is a synthesis pathway of glucose from noncarbohydrate precursors. It is essentially a reversal of glycolysis with minor variations of alternative paths.

## Gluconeogenesis, oxaloacetate => fructose-6P (module M00003, complete in this genome)
Step 1: Oxaloacetate => Phosphoenolpyruvate. ATP + Oxaloacetate <=> ADP + Phosphoenolpyruvate + CO2 (R00341, EC 4.1.1.49). Catalysed by phosphoenolpyruvate carboxykinase (ATP): N135_00969.
Step 2: Phosphoenolpyruvate <=> 2-Phospho-D-glycerate. 2-Phospho-D-glycerate <=> Phosphoenolpyruvate + H2O (R00658, EC 4.2.1.11). Catalysed by enolase 1/2/3: eno (N135_01761).
Step 3: 2-Phospho-D-glycerate <=> 3-Phospho-D-glycerate (R01518, EC 5.4.2.12). Catalysed by 2,3-bisphosphoglycerate-independent phosphoglycerate mutase: N135_00482.
Step 4: 3-Phospho-D-glycerate <=> 3-Phospho-D-glyceroyl phosphate. ATP + 3-Phospho-D-glycerate <=> ADP + 3-Phospho-D-glyceroyl phosphate (R01512, EC 2.7.2.3). Catalysed by phosphoglycerate kinase: pgk (N135_01491).
Step 5: 3-Phospho-D-glyceroyl phosphate <=> D-Glyceraldehyde 3-phosphate. D-Glyceraldehyde 3-phosphate + Orthophosphate + NAD+ <=> 3-Phospho-D-glyceroyl phosphate + NADH + H+ (R01061, EC 1.2.1.12). Catalysed by glyceraldehyde 3-phosphate dehydrogenase (phosphorylating): N135_01492.
Step 6: D-Glyceraldehyde 3-phosphate <=> Glycerone phosphate (R01015, EC 5.3.1.1). Catalysed by triosephosphate isomerase (TIM): N135_01490.
Step 7: Glycerone phosphate + D-Glyceraldehyde 3-phosphate <=> D-Fructose 1,6-bisphosphate. D-Fructose 1,6-bisphosphate <=> Glycerone phosphate + D-Glyceraldehyde 3-phosphate (R01068, EC 4.1.2.13). Catalysed by fructose-bisphosphate aldolase, class II: N135_00648.
Step 8: D-Fructose 1,6-bisphosphate => D-Fructose 6-phosphate. D-Fructose 1,6-bisphosphate + H2O <=> D-Fructose 6-phosphate + Orthophosphate (R00762, EC 3.1.3.11). Catalysed by fructose-1,6-bisphosphatase I: N135_00883.

## Glycolysis (Embden-Meyerhof pathway), glucose => pyruvate (module M00001, partly present)
Step 1: alpha-D-Glucose => alpha-D-Glucose 6-phosphate. Reaction R01786 or R02189 or R09085. No gene is listed for this step.
Step 2: alpha-D-Glucose 6-phosphate <=> D-Fructose 6-phosphate (R13199, EC 5.3.1.9). Catalysed by glucose-6-phosphate isomerase: N135_01622.
Step 3: D-Fructose 6-phosphate => D-Fructose 1,6-bisphosphate. Reaction R00756 or R05805. No gene is listed for this step.
Step 4: D-Fructose 1,6-bisphosphate <=> Glycerone phosphate + D-Glyceraldehyde 3-phosphate. Reaction R01068 (N135_00648), as in step 7 of module M00003.
Step 5: Glycerone phosphate <=> D-Glyceraldehyde 3-phosphate. Reaction R01015 (N135_01490), as in step 6 of module M00003.
Step 6: D-Glyceraldehyde 3-phosphate <=> 3-Phospho-D-glyceroyl phosphate. Reaction R01061 (N135_01492), as in step 5 of module M00003.
Step 7: 3-Phospho-D-glyceroyl phosphate <=> 3-Phospho-D-glycerate. Reaction R01512 (pgk), as in step 4 of module M00003.
Step 8: 3-Phospho-D-glycerate <=> 2-Phospho-D-glycerate. Reaction R01518 (N135_00482), as in step 3 of module M00003.
Step 9: 2-Phospho-D-glycerate <=> Phosphoenolpyruvate. Reaction R00658 (eno), as in step 2 of module M00003.
Step 10: Phosphoenolpyruvate => Pyruvate. ATP + Pyruvate <=> ADP + Phosphoenolpyruvate (R00200, EC 2.7.1.40). Catalysed by pyruvate kinase: N135_00436.

## Further reactions
* Pyruvate <=> Acetyl-CoA. 2 Reduced ferredoxin + Acetyl-CoA + CO2 + 2 H+ <=> 2 Oxidized ferredoxin + Pyruvate + CoA (R01196, EC 1.2.7.1, 1.2.7.11). Catalysed by 2-oxoglutarate/2-oxoacid ferredoxin oxidoreductase subunit alpha: N135_00585; 2-oxoglutarate/2-oxoacid ferredoxin oxidoreductase subunit beta: N135_00586; pyruvate-ferredoxin/flavodoxin oxidoreductase: N135_01566.
* alpha-D-Glucose 6-phosphate <=> beta-D-Glucose 6-phosphate (R02739, EC 5.3.1.9). Catalysed by glucose-6-phosphate isomerase: N135_01622.
* alpha-D-Glucose 6-phosphate <=> beta-D-Fructose 6-phosphate (R02740, EC 5.3.1.9). Catalysed by glucose-6-phosphate isomerase: N135_01622.
* Acetate => Acetyl-CoA. ATP + Acetate + CoA <=> AMP + Diphosphate + Acetyl-CoA (R00235, EC 6.2.1.1). Catalysed by acetyl-CoA synthetase: N135_01624.
* (S)-Lactate <=> Pyruvate. (S)-Lactate + NAD+ <=> Pyruvate + NADH + H+ (R00703, EC 1.1.1.27). Catalysed by L-lactate dehydrogenase: N135_01201.
* Ethanol <=> Acetaldehyde. Ethanol + NADP+ <=> Acetaldehyde + NADPH + H+ (R00746, EC 1.1.1.2). Catalysed by alcohol dehydrogenase (NADP+): N135_01635.
* D-Glucose 1-phosphate <=> alpha-D-Glucose 6-phosphate (R00959, EC 5.4.2.2). Catalysed by phosphomannomutase / phosphoglucomutase: N135_01496.

## Compounds on the reference map, across all species
Pyruvate; Acetyl-CoA; D-Glucose; Acetate; Oxaloacetate; Thiamin diphosphate; Phosphoenolpyruvate; Acetaldehyde; D-Fructose 6-phosphate; D-Glucose 1-phosphate; Glycerone phosphate; D-Glyceraldehyde 3-phosphate; (S)-Lactate; 3-Phospho-D-glycerate; beta-D-Glucose; 3-Phospho-D-glyceroyl phosphate; alpha-D-Glucose; D-Fructose 1,6-bisphosphate; Ethanol; 2-Phospho-D-glycerate; alpha-D-Glucose 6-phosphate; 2,3-Bisphospho-D-glycerate; beta-D-Glucose 6-phosphate; Salicin; 2-(alpha-Hydroxyethyl)thiamine diphosphate; Arbutin; Arbutin 6-phosphate; Salicin 6-phosphate; Enzyme N6-(lipoyl)lysine; Enzyme N6-(dihydrolipoyl)lysine; [Dihydrolipoyllysine-residue acetyltransferase] S-acetyldihydrolipoyllysine

## Modules complete in this genome
* Glycolysis, core module involving three-carbon compounds (M00002)
* Gluconeogenesis, oxaloacetate => fructose-6P (M00003)
* Pyruvate oxidation, pyruvate => acetyl-CoA (M00307)

## Related pathways
* Citrate cycle (TCA cycle); Pentose phosphate pathway; Starch and sucrose metabolism; Pyruvate metabolism; Propanoate metabolism; Carbon fixation by Calvin cycle
